Chlamydomonas reinhardtii strain CC-503_GCF_000002595.2.seed (wupeng1998/PEAR): Fructose and mannose metabolism
Organism: Chlamydomonas reinhardtii
4 reactions and 4 genes.
The model file names no subsystems; reactions are grouped by the subsystem or pathway that their identifiers have in BiGG, VMH, KEGG or MetaCyc, so a group may be only a fragment of its pathway.

1. D-Mannose 6-phosphate 1,6-phosphomutase (rxn01329_c0), EC 5.4.2.8
   D-mannose-6-phosphate ⇌ D-Mannose1-phosphate  (cytosol)
   Genes: XP_001689884.2 or XP_042925522.1 or XP_042916967.1

2. GTP:alpha-D-mannose-1-phosphate guanylyltransferase (rxn00641_c0), EC 2.7.7.13
   GTP + D-Mannose1-phosphate → PPi + GDP-mannose  (cytosol)
   Genes: XP_001695916.1

3. GDP:D-mannose-1-phosphate guanylyltransferase (rxn00640_c0), EC 2.7.7.22
   GDP + D-Mannose1-phosphate → Phosphate + GDP-mannose  (cytosol)
   Genes: XP_001695916.1

4. D-mannose-6-phosphate aldose-ketose-isomerase (rxn15270_c0), EC 5.3.1.8
   D-mannose-6-phosphate → 6-O-phosphonato-beta-D-fructofuranose  (cytosol)